One subsystem of NT5046 (franciscozorrilla/melanie_screen_GEMs), a genome-scale metabolic model of an organism or community that the file does not name: 5 reactions and 5 genes.
The model file names no subsystems; reactions are grouped by the subsystem or pathway that their identifiers have in BiGG, VMH, KEGG or MetaCyc, so a group may be only a fragment of its pathway.

1. DCMP deaminase, EC 3.5.4.12
   DCMP + H+ + H2O <-> DUMP + Ammonium  (cytosol)
   Genes: NZ_CP027002_1_2225

2. Nucleoside-triphosphatase (UTP), EC 3.6.1.5
   H2O + UTP -> H+ + Phosphate + UDP  (cytosol)
   Genes: NZ_CP027002_1_2270

3. Pyrimidine-nucleoside phosphorylase (cytosine), EC 2.4.2.2
   Cytosine + Alpha-D-Ribose 1-phosphate -> Cytidine + Phosphate  (cytosol)
   Genes: NZ_CP027002_1_1530

4. ITP:cytidine 5'-phosphotransferase, EC 2.7.1.48
   Cytidine + ITP -> CMP + H+ + IDP  (cytosol)
   Genes: NZ_CP027002_1_3157

5. Uridine kinase (ITP:Uridine), EC 2.7.1.48
   ITP + Uridine -> H+ + IDP + UMP  (cytosol)
   Genes: NZ_CP027002_1_261 or NZ_CP027002_1_3157

Subsystem: Pyrimidine metabolism